One subsystem of filtered-Reactions.tbl (DriesClose/Validation-PaRMMoSaHN), a genome-scale metabolic model of an organism or community that the file does not name: 3 reactions and 3 genes.

1. N-[(R)-4'-Phosphopantothenoyl]-L-cysteine carboxy-lyase, EC 4.1.1.36
   H+ + (R)-4'-Phosphopantothenoyl-L-cysteine -> CO2 + Phosphopantetheine  (cytosol)
   Genes: MAHDIM_03215

2. ATP:pantetheine-4'-phosphate adenylyltransferase, EC 2.7.7.3
   ATP + Phosphopantetheine <-> PPi + Dephospho-CoA  (cytosol)
   Genes: MAHDIM_12280

3. ATP:dephospho-CoA 3'-phosphotransferase, EC 2.7.1.24
   ATP + Dephospho-CoA -> H+ + ADP + CoA  (cytosol)
   Genes: MAHDIM_03745

Genes: MAHDIM_03745, MAHDIM_12280, MAHDIM_03215

Subsystem: coenzyme A biosynthesis II (eukaryotic)